Glycine, serine and threonine metabolism in Homo sapiens
Subsystem of blankName (saracardoso/Metabolic_Models), a genome-scale metabolic model of Homo sapiens. It holds 63 reactions and 50 genes.

- ATP + glycerate -> 3-phospho-D-glycerate + ADP + H+ in the cytosol. MAR00457 (EC 2.7.1.31), encoded by GLYCTK. PMID 16753811, 216417, 2537226, 6252205.
- 3-phospho-D-glycerate + NAD+ <-> 3-phosphonooxypyruvate + H+ + NADH in the cytosol. MAR03839 (EC 1.1.1.95), encoded by PHGDH or UBAC2. PMID 14645240.
- 3-phosphonooxypyruvate + glutamate <-> 3-phosphoserine + AKG in the cytosol. MAR03841 (EC 2.6.1.52), encoded by PSAT1. PMID 12633500, 6089514.
- 3-phosphoserine + H2O -> Pi + serine in the cytosol. MAR03843 (EC 3.1.3.3), encoded by VPS29 or PSPH. PMID 4307821. Closed in the default model.
- serine + THF <-> 5,10-methylene-THF + glycine + H2O in the cytosol. MAR03845 (EC 2.1.2.1), encoded by SHMT1. PMID 10762066, 6821365, 8505317.
- glycine + SAM -> H+ + SAH + sarcosine in the cytosol. MAR03901 (EC 2.1.1.20), encoded by GNMT. PMID 9597750. Closed in the default model.
- formaldehyde + H+ + NADPH + sarcosine -> dimethylglycine + H2O + NADP+ in the cytosol. MAR04700 (EC 1.5.8.4), encoded by PDPR or DMGDH. Closed in the default model.
- arginine + glycine <-> guanidinoacetate + ornithine in the cytosol. MAR04582 (EC 2.1.4.1), encoded by GATM. PMID 15465786, 9148748.
- glycine + hexanoyl-CoA -> CoA + H+ + Hexanoyl-Glycine in the cytosol. Formation of Hexanoyl-Glycine (EC 2.3.1.13), encoded by GLYAT. PMID 500826, 8283379, 22133302, 8725270. Closed in the default model.
- glycine + Suberyl Coenzyme A -> CoA + H+ + Suberyl-Glycine in the cytosol. Formation of Suberyl-Glycine (EC 2.3.1.13), encoded by GLYAT. PMID 2775902, 947635. Closed in the default model.
- serine -> H+ + NH3 + pyruvate in the cytosol. MAR03883 (EC 4.3.1.17, 4.3.1.19), encoded by SDS or SDSL or SRR. PMID 4433562. Closed in the default model.
- pyruvate + serine -> alanine + hydroxypyruvate in the cytosol. MAR04198 (EC 2.6.1.51), encoded by AGXT. PMID 10347152, 6469715.
- serine -> dehydroalanine + H2O in the cytosol. MAR04200 (EC 4.3.1.17, 4.3.1.19), encoded by SDS or SDSL or SRR. PMID 4433562. Closed in the default model.
- dehydroalanine + H2O -> H+ + NH3 + pyruvate in the cytosol. MAR03974 (EC 4.3.1.17, 4.3.1.19), encoded by SDS or SDSL or SRR. PMID 15618015, 4156834. Closed in the default model.
- ATP + glycerate -> 3-phospho-D-glycerate + ADP + H+ in the mitochondria. MAR00460 (EC 2.7.1.31), encoded by GLYCTK. PMID 16753811, 216417, 2537226, 6252205.
- CoA + H+ + isobutyrylglycine -> glycine + isobutyryl-CoA in the mitochondria. MAR03750 (EC 2.3.1.13), encoded by GLYAT or GLYATL2 or GLYATL1. PMID 3707752. Closed in the default model.
- CoA + H+ + isovalerylglycine <-> glycine + isovaleryl-CoA in the mitochondria. MAR03771 (EC 2.3.1.13), encoded by GLYAT or GLYATL2 or GLYATL1. PMID 3707752.
- 2-methylbutyryl-CoA + glycine -> 2-methylbutyrylglycine + CoA + H+ in the mitochondria. MAR03782 (EC 2.3.1.13), encoded by GLYAT or GLYATL2 or GLYATL1. PMID 3707752. Closed in the default model.
- CoA + L-2-amino-3-oxobutanoic acid <-> acetyl-CoA + glycine in the mitochondria. MAR03847 (EC 2.3.1.29), encoded by GCAT.
- acetyl-CoA + glycine -> CoA + H+ + Acetyl-Glycine in the mitochondria. Acetylation of Glycine, no gene assigned. PMID 24816252.
- acetyl-CoA + threonine -> CoA + H+ + Acetyl-Threonine in the mitochondria. Acetylation of Threonine, no gene assigned. PMID 24816252. Closed in the default model.
- acetyl-CoA + homoserine -> CoA + H+ + Acetylhomoserine in the mitochondria. Acetylation of Homoserine, no gene assigned. PMID 24816252. Closed in the default model.
- 2-amino-3-oxoadipate + CoA <-> glycine + succinyl-CoA in the mitochondria. MAR03939 (EC 2.3.1.37), encoded by ALAS1 or ALAS2 or CPNE7. PMID 7592562.
- glycine + H+ + succinyl-CoA -> 5-aminolevulinate + CO2 + CoA in the mitochondria. MAR04742 (EC 2.3.1.37), encoded by ALAS1 or ALAS2 or CPNE7. PMID 7592562.
- 5,10-methylene-THF + glycine + H2O <-> serine + THF in the mitochondria. MAR04792 (EC 2.1.2.1), encoded by SHMT2. PMID 10762066, 6821365, 8505317.
- S-aminomethyldihydrolipoamide + THF -> 5,10-methylene-THF + dihydrolipoamide + H+ + NH3 in the mitochondria. MAR08434 (EC 1.8.1.4, 2.1.2.10), encoded by DLD and GCSH and AMT and GLDC. Closed in the default model.
- H+ + lipoamide + NADH <-> dihydrolipoamide + NAD+ in the mitochondria. MAR06409 (EC 1.8.1.4, 2.1.2.10), encoded by DLD and GCSH and AMT and GLDC. PMID 2643922.
- S-aminomethyldihydrolipoylprotein + THF -> 5,10-methylene-THF + dihydrolipoylprotein + H+ + NH3 in the mitochondria. MAR08436 (EC 1.8.1.4, 2.1.2.10), encoded by DLD and GCSH and AMT and GLDC. Closed in the default model.
- glycine + H+ + lipoamide -> CO2 + S-aminomethyldihydrolipoamide in the mitochondria. MAR08433 (EC 1.8.1.4, 2.1.2.10), encoded by DLD and GCSH and AMT and GLDC. Closed in the default model.
- glycine + H+ + lipoylprotein -> CO2 + S-aminomethyldihydrolipoylprotein in the mitochondria. MAR08435 (EC 1.4.4.2), encoded by DLD and GCSH and AMT and GLDC. Closed in the default model.
- glycine + propanoyl-CoA -> CoA + H+ + Propionyl-Glycine in the mitochondria. Formation of Propionyl-Glycine (EC 2.3.1.13), encoded by GLYAT. Closed in the default model.
- glycine + tiglyl-CoA -> CoA + H+ + Tiglyl Glycine in the mitochondria. Formation of Tiglylglycine (EC 2.3.1.13), encoded by GLYAT. Closed in the default model.
- 3-methylcrotonyl-CoA + FADH2 <-> FAD + isovaleryl-CoA in the mitochondria. MAR03770 (EC 1.3.8.5), encoded by ACADSB.
- FADH2 + methacrylyl-CoA <-> FAD + isobutyryl-CoA in the mitochondria. MAR03752 (EC 1.3.8.5), encoded by ACADSB.
- 3-methylcrotonoylglycine + CoA + H+ -> 3-methylcrotonyl-CoA + glycine in the mitochondria. MAR03772 (EC 2.3.1.13), encoded by GLYAT or GLYATL2 or GLYATL1. PMID 657530, 11406611. Closed in the default model.
- 2-methylbutyryl-CoA + FAD <-> FADH2 + tiglyl-CoA in the mitochondria. MAR03784 (EC 1.3.8.5), encoded by ACADSB.
- H2O + O2 + sarcosine -> formaldehyde + glycine + H2O2 in the peroxisome. MAR03849 (EC 1.5.3.1, 1.5.99.1), encoded by SARDH or PIPOX. Closed in the default model.
- glycine + H2O + O2 -> glyoxalate + H+ + H2O2 + NH3 in the peroxisome. MAR04789 (EC 1.4.3.3), encoded by DAO. Closed in the default model.
- alanine + glyoxalate -> glycine + pyruvate in the peroxisome. MAR04791 (EC 2.6.1.44), encoded by AGXT. Closed in the default model.
- pyruvate + serine -> alanine + hydroxypyruvate in the peroxisome. MAR04467 (EC 2.6.1.51), encoded by AGXT. Closed in the default model.
- aminoacetone + H2O + O2 -> H+ + H2O2 + methylglyoxal + NH3 in the cytosol. MAR03852 (EC 1.4.3.21), encoded by AOC3. Closed in the default model.
- H+ + methylglyoxal + NADH -> D-lactaldehyde + NAD+ in the cytosol. MAR03856 (EC 1.1.1.79, 1.1.1.81), encoded by GRHPR.
- H+ + L-2-amino-3-oxobutanoic acid -> aminoacetone + CO2 in the mitochondria. MAR03860, no gene assigned.
- H2O + N-acetyl-L-alanine -> acetate + alanine in the cytosol. MAR04199 (EC 3.5.1.14), encoded by ABHD14A-ACY1 or ACY1. PMID 9518469. Closed in the default model.
- ATP + creatine -> ADP + creatine-phosphate + H+ in the cytosol. MAR04584 (EC 2.7.3.2), encoded by CKM or CKMT2 or CKB or CKMT1A or CKMT1B. Closed in the default model.
- choline + NAD+ -> betaine_aldehyde + H+ + NADH in the cytosol. MAR04696 (EC 1.1.99.1), encoded by CHDH.
- betaine_aldehyde + H2O + NAD+ -> betaine + 2 H+ + NADH in the cytosol. MAR04697 (EC 1.2.1.8), encoded by ALDH7A1. PMID 10505788, 7646513. Closed in the default model.
- betaine + homocysteine -> dimethylglycine + methionine in the cytosol. MAR04699 (EC 2.1.1.5), encoded by BHMT2 or BHMT. Closed in the default model.
- betaine_aldehyde + H2O + NADP+ -> betaine + 2 H+ + NADPH in the cytosol. MAR04698 (EC 1.2.1.8), encoded by ALDH7A1. PMID 10505788, 7646513.
- alanine + glyoxalate -> glycine + pyruvate in the mitochondria. MAR04788 (EC 2.6.1.44), encoded by AGXT2 or AGXT.
- H+ + lipoylprotein + NADH -> dihydrolipoylprotein + NAD+ in the mitochondria. MAR08437 (EC 1.8.1.4, 2.1.2.10), encoded by DLD and GCSH and AMT and GLDC. Closed in the default model.
- dimethylglycine + FAD + H2O -> FADH2 + formaldehyde + sarcosine in the mitochondria. MAR08439 (EC 1.5.8.4), encoded by DMGDH. Closed in the default model.
- choline + FAD -> betaine_aldehyde + FADH2 in the mitochondria. MAR08441 (EC 1.1.99.1), encoded by CHDH.
- betaine_aldehyde + H2O + NAD+ -> betaine + 2 H+ + NADH in the mitochondria. MAR08440 (EC 1.2.1.8), encoded by ALDH7A1.
- ATP + homoserine -> ADP + H+ + O-phospho-L-homoserine in the cytosol. MAR09718 (EC 2.7.1.39), no gene assigned.
- H2O + O-phospho-L-homoserine -> Pi + threonine in the cytosol. MAR09486 (EC 4.2.3.1), encoded by THNSL1.
- threonine -> acetaldehyde + glycine in the cytosol. MAR04284, no gene assigned. Closed in the default model.
- threonine -> 2-oxobutyrate + H+ + NH3 in the cytosol. MAR04348 (EC 4.3.1.19), encoded by SDS or SDSL. Closed in the default model.
- 2-oxobutyrate + CoA + NAD+ -> CO2 + NADH + propanoyl-CoA in the cytosol. MAR08442 (EC 1.2.7.2), no gene assigned. Closed in the default model.
- 6 ATP + 6 glutamate + THF -> 6 ADP + 6 H+ + 6 Pi + THF-hexaglutamate in the cytosol. MAR05392 (EC 6.3.2.17), encoded by FPGS. PMID 16859665, 2645826, 2695555, 7027025, 7142207. Closed in the default model.
- 6 H2O + THF-hexaglutamate -> 6 glutamate + THF in the cytosol. MAR05393 (EC 3.4.19.9), encoded by GGH. PMID 12909365, 16859665. Closed in the default model.
- glyoxalate + H+ + NADPH <-> glycolate + NADP+ in the cytosol. MAR07702 (EC 1.1.1.79, 1.1.1.81), encoded by GRHPR.
- glycolate + O2 -> glyoxalate + H2O2 in the cytosol. MAR07703 (EC 1.1.3.15), encoded by HAO1 or HAO2. Closed in the default model.

Genes: GLYCTK, GLYAT, GLYATL2, GLYATL1, ACADSB, PHGDH, UBAC2, PSAT1, VPS29, PSPH, SHMT1, GCAT, SARDH, PIPOX, AOC3, GRHPR, SDS, SDSL, SRR, GNMT, ALAS1, ALAS2, CPNE7, AGXT, ABHD14A-ACY1, ACY1, GATM, CKM, CKMT2, CKB, CKMT1A, CKMT1B, CHDH, ALDH7A1, BHMT2, BHMT, PDPR, DMGDH, AGXT2, DAO, SHMT2, FPGS, GGH, DLD, GCSH, AMT, GLDC, HAO1, HAO2, THNSL1